model_modified (SysBioChalmers/EnzymeConstrained_humanModels): Heparan sulfate degradation
Organism: Homo sapiens
29 reactions and 13 genes.

1. HMR_7225, EC 3.2.1.166
   H2O + heparan sulfate proteoglycan → L-serine + heparan sulfate, free chain  (lysosome)
   Genes: HPSE2 or HPSE

2. HMR_7226, EC 3.1.6.14
   H2O + heparan sulfate, free chain → H+ + heparan sulfate, degradation product 1 + sulfate  (lysosome)
   Genes: GNS

3. HMR_7227, EC 3.10.1.1
   H2O + heparan sulfate, degradation product 1 → H+ + heparan sulfate, degradation product 2 + sulfate  (lysosome)
   Genes: SGSH

4. HMR_7228, EC 2.3.1.78
   acetyl-CoA [cytosol] + heparan sulfate, degradation product 2 [lysosome] → CoA [cytosol] + heparan sulfate, degradation product 3 [lysosome]
   Genes: HGSNAT

5. HMR_7229, EC 3.2.1.50
   H2O + heparan sulfate, degradation product 3 → heparan sulfate, degradation product 4 + N-acetylglucosamine  (lysosome)
   Genes: NAGLU

6. HMR_7230, EC 3.2.1.76
   H2O + heparan sulfate, degradation product 4 → heparan sulfate, degradation product 5 + L-iduronic acid  (lysosome)
   Genes: IDUA

7. HMR_7231, EC 3.1.6.14
   H2O + heparan sulfate, degradation product 5 → H+ + heparan sulfate, degradation product 6 + sulfate  (lysosome)
   Genes: GNS

8. HMR_7232, EC 3.10.1.1
   H2O + heparan sulfate, degradation product 6 → H+ + heparan sulfate, degradation product 7 + sulfate  (lysosome)
   Genes: SGSH

9. HMR_7233, EC 2.3.1.78
   acetyl-CoA [cytosol] + heparan sulfate, degradation product 7 [lysosome] → CoA [cytosol] + heparan sulfate, degradation product 8 [lysosome]
   Genes: HGSNAT

10. HMR_7234, EC 3.2.1.50
   H2O + heparan sulfate, degradation product 8 → heparan sulfate, degradation product 9 + N-acetylglucosamine  (lysosome)
   Genes: NAGLU

11. HMR_7235, EC 3.2.1.31
   H2O + heparan sulfate, degradation product 9 → glucuronate + heparan sulfate, degradation product 10  (lysosome)
   Genes: KL or GUSB

12. HMR_7236
   H2O + heparan sulfate, degradation product 10 → H+ + heparan sulfate, degradation product 11 + sulfate  (lysosome)

13. HMR_7237, EC 3.1.6.14
   H2O + heparan sulfate, degradation product 11 → H+ + heparan sulfate, degradation product 12 + sulfate  (lysosome)
   Genes: GNS

14. HMR_7238, EC 3.10.1.1
   H2O + heparan sulfate, degradation product 12 → H+ + heparan sulfate, degradation product 13 + sulfate  (lysosome)
   Genes: SGSH

15. HMR_7239, EC 2.3.1.78
   acetyl-CoA [cytosol] + heparan sulfate, degradation product 13 [lysosome] → CoA [cytosol] + heparan sulfate, degradation product 14 [lysosome]
   Genes: HGSNAT

16. HMR_7240, EC 3.2.1.50
   H2O + heparan sulfate, degradation product 14 → heparan sulfate, degradation product 15 + N-acetylglucosamine  (lysosome)
   Genes: NAGLU

17. HMR_7241, EC 3.1.6.13
   H2O + heparan sulfate, degradation product 15 → H+ + heparan sulfate, degradation product 16 + sulfate  (lysosome)
   Genes: IDS

18. HMR_7242, EC 3.2.1.76
   H2O + heparan sulfate, degradation product 16 → heparan sulfate, degradation product 17 + L-iduronic acid  (lysosome)
   Genes: IDUA

19. HMR_7243
   H2O + heparan sulfate, degradation product 17 → H+ + heparan sulfate, degradation product 18 + sulfate  (lysosome)

20. HMR_7244, EC 3.10.1.1
   H2O + heparan sulfate, degradation product 18 → H+ + heparan sulfate, degradation product 19 + sulfate  (lysosome)
   Genes: SGSH

21. HMR_7245, EC 2.3.1.78
   acetyl-CoA [cytosol] + heparan sulfate, degradation product 19 [lysosome] → CoA [cytosol] + heparan sulfate, degradation product 20 [lysosome]
   Genes: HGSNAT

22. HMR_7246, EC 3.2.1.50
   H2O + heparan sulfate, degradation product 20 → heparan sulfate, degradation product 21 + N-acetylglucosamine  (lysosome)
   Genes: NAGLU

23. HMR_7247, EC 3.1.6.13
   H2O + heparan sulfate, degradation product 21 → H+ + heparan sulfate, degradation product 22 + sulfate  (lysosome)
   Genes: IDS

24. HMR_7248, EC 3.2.1.76
   H2O + heparan sulfate, degradation product 22 → heparan sulfate, degradation product 23 + L-iduronic acid  (lysosome)
   Genes: IDUA

25. HMR_7249
   H2O + heparan sulfate, degradation product 23 → H+ + heparan sulfate, degradation product 24 + sulfate  (lysosome)

26. HMR_7250, EC 3.2.1.50
   H2O + heparan sulfate, degradation product 24 → heparan sulfate, degradation product 25 + N-acetylglucosamine  (lysosome)
   Genes: NAGLU

27. HMR_7571, EC 3.2.1.31
   H2O + hyaluronate → glucuronate + hyaluronan degradation product 1  (lysosome)
   Genes: KL or GUSB

28. HMR_7572, EC 3.2.1.52
   H2O + hyaluronan degradation product 1 → hyaluronan biosynthesis, precursor 1 + N-acetylglucosamine  (lysosome)
   Genes: HEXB or HEXD or HEXA

29. HMR_7573
   2 H2O + hyaluronan biosynthesis, precursor 1 → glucuronate + N-acetylglucosamine  (lysosome)
   Genes: GUSB